A KEGG organism pathway
Organism: Agathobacter rectalis ATCC 33656 (Prokaryotes > Bacteria > Clostridia > Agathobacter) (part 3 of 5)
Derived from the reference map by orthology, which does not show that the pathway is active here.

Reaction sequence 35 (genes listed for only part of it)
5. Precorrin 4 <=> Precorrin 5. S-Adenosyl-L-methionine + Precorrin 4 <=> S-Adenosyl-L-homocysteine + Precorrin 5 (R05181, EC 2.1.1.133). Catalysed by precorrin-4/cobalt-precorrin-4 C11-methyltransferase: EUBREC_1916.
6. Precorrin 5 <=> Precorrin 6X. Reaction R05219. No gene is listed for this step.
7. Precorrin 6X <=> Precorrin 6Y. Reaction R05150. No gene is listed for this step.
8. Precorrin 6Y <=> Precorrin 8X. 2 S-Adenosyl-L-methionine + Precorrin 6Y <=> 2 S-Adenosyl-L-homocysteine + Precorrin 8X + CO2 (R05149, EC 2.1.1.132). Catalysed by precorrin-6B C5,15-methyltransferase / cobalt-precorrin-6B C5,C15-methyltransferase: EUBREC_1913.
9. Precorrin 8X <=> Hydrogenobyrinate (R05177, EC 5.4.99.61). Catalysed by precorrin-8X/cobalt-precorrin-8 methylmutase: EUBREC_1918.
10. Hydrogenobyrinate <=> Hydrogenobyrinate a,c diamide. Hydrogenobyrinate + 2 L-Glutamine + 2 ATP + 2 H2O <=> Hydrogenobyrinate a,c diamide + 2 Orthophosphate + 2 L-Glutamate + 2 ADP (R05224, EC 6.3.5.9). Catalysed by cobyrinic acid a,c-diamide synthase: EUBREC_1912.
11. Hydrogenobyrinate a,c diamide <=> Cob(II)yrinate a,c diamide. Reaction R05227. No gene is listed for this step.

Reaction sequence 36 (genes listed for only part of it)
1. Phosphoenolpyruvate + D-Erythrose 4-phosphate <=> 2-Dehydro-3-deoxy-D-arabino-heptonate 7-phosphate. Phosphoenolpyruvate + D-Erythrose 4-phosphate + H2O <=> 2-Dehydro-3-deoxy-D-arabino-heptonate 7-phosphate + Orthophosphate (R01826, EC 2.5.1.54). Catalysed by 3-deoxy-7-phosphoheptulonate synthase: EUBREC_2223.
2. 2-Dehydro-3-deoxy-D-arabino-heptonate 7-phosphate <=> 3-Dehydroquinate. 2-Dehydro-3-deoxy-D-arabino-heptonate 7-phosphate <=> 3-Dehydroquinate + Orthophosphate (R03083, EC 4.2.3.4). Catalysed by 3-dehydroquinate synthase: EUBREC_1492.
3. 3-Dehydroquinate <=> 3-Dehydroshikimate. 3-Dehydroquinate <=> 3-Dehydroshikimate + H2O (R03084, EC 4.2.1.10). Catalysed by 3-dehydroquinate dehydratase I: EUBREC_2841.
4. 3-Dehydroshikimate <=> Shikimate. Reaction R02413. No gene is listed for this step.
5. Shikimate <=> Shikimate 3-phosphate. ATP + Shikimate <=> ADP + Shikimate 3-phosphate (R02412, EC 2.7.1.71). Catalysed by shikimate kinase: EUBREC_0460, EUBREC_2836.
6. Shikimate 3-phosphate <=> 5-O-(1-Carboxyvinyl)-3-phosphoshikimate. Phosphoenolpyruvate + Shikimate 3-phosphate <=> Orthophosphate + 5-O-(1-Carboxyvinyl)-3-phosphoshikimate (R03460, EC 2.5.1.19). Catalysed by 3-phosphoshikimate 1-carboxyvinyltransferase: EUBREC_1980.
7. 5-O-(1-Carboxyvinyl)-3-phosphoshikimate <=> Chorismate. 5-O-(1-Carboxyvinyl)-3-phosphoshikimate <=> Chorismate + Orthophosphate (R01714, EC 4.2.3.5). Catalysed by chorismate synthase: EUBREC_1882.

Reaction sequence 37 (genes listed for only part of it)
1. Sulfur-carrier protein <=> Adenylyl-[sulfur-carrier protein]. Reaction R07459. No gene is listed for this step.
2. Adenylyl-[sulfur-carrier protein] <=> Thiocarboxy-[sulfur-carrier protein]. [Enzyme]-S-sulfanylcysteine + Adenylyl-[sulfur-carrier protein] + Reduced acceptor <=> AMP + Thiocarboxy-[sulfur-carrier protein] + [Enzyme]-cysteine + Acceptor (R07461, EC 2.8.1.4). Catalysed by tRNA uracil 4-sulfurtransferase: EUBREC_1900.
3. New starting compound: L-Tyrosine <=> Iminoglycine. L-Tyrosine + S-Adenosyl-L-methionine + Reduced acceptor <=> Iminoglycine + 4-Cresol + 5'-Deoxyadenosine + L-Methionine + Acceptor (R10246, EC 4.1.99.19). Catalysed by 2-iminoacetate synthase: EUBREC_0223, EUBREC_0235.
4. 1-Deoxy-D-xylulose 5-phosphate + Iminoglycine + Thiocarboxy-[sulfur-carrier protein] <=> 2-[(2R,5Z)-2-Carboxy-4-methylthiazol-5(2H)-ylidene]ethyl phosphate. 1-Deoxy-D-xylulose 5-phosphate + Iminoglycine + Thiocarboxy-[sulfur-carrier protein] <=> 2-[(2R,5Z)-2-Carboxy-4-methylthiazol-5(2H)-ylidene]ethyl phosphate + Sulfur-carrier protein + 2 H2O (R10247, EC 2.8.1.10). Catalysed by thiazole synthase: EUBREC_0224.
5. 2-[(2R,5Z)-2-Carboxy-4-methylthiazol-5(2H)-ylidene]ethyl phosphate <=> 2-(2-Carboxy-4-methylthiazol-5-yl)ethyl phosphate. Reaction R09977. No gene is listed for this step.
6. New starting compound: Aminoimidazole ribotide <=> 4-Amino-2-methyl-5-(phosphooxymethyl)pyrimidine. Aminoimidazole ribotide + S-Adenosyl-L-methionine <=> 4-Amino-2-methyl-5-(phosphooxymethyl)pyrimidine + 5'-Deoxyadenosine + L-Methionine + Formate + CO (R03472, EC 4.1.99.17). Catalysed by phosphomethylpyrimidine synthase: EUBREC_2527.
7. 4-Amino-2-methyl-5-(phosphooxymethyl)pyrimidine <=> 4-Amino-5-hydroxymethyl-2-methylpyrimidine diphosphate. Reaction R04509 (EUBREC_2528), as in step 3 of reaction sequence 21.
8. 4-Amino-5-hydroxymethyl-2-methylpyrimidine diphosphate + 2-(2-Carboxy-4-methylthiazol-5-yl)ethyl phosphate <=> Thiamin monophosphate. 4-Amino-5-hydroxymethyl-2-methylpyrimidine diphosphate + 2-(2-Carboxy-4-methylthiazol-5-yl)ethyl phosphate <=> Thiamin monophosphate + Diphosphate + CO2 (R10712, EC 2.5.1.3). Catalysed by thiamine-phosphate pyrophosphorylase: EUBREC_2529.
9. Thiamin monophosphate <=> Thiamin diphosphate. Reaction R00617. No gene is listed for this step.

Reaction sequence 38 (genes listed for only part of it)
1. Malonyl-[acyl-carrier protein] <=> Malonyl-[acp] methyl ester. Reaction R09543. No gene is listed for this step.
2. Malonyl-[acp] methyl ester <=> 3-Ketoglutaryl-[acp] methyl ester. Malonyl-[acp] methyl ester + Malonyl-[acyl-carrier protein] <=> 3-Ketoglutaryl-[acp] methyl ester + CO2 + Acyl-carrier protein (R10115, EC 2.3.1.179). Catalysed by 3-oxoacyl-[acyl-carrier-protein] synthase II: EUBREC_3144.
3. 3-Ketoglutaryl-[acp] methyl ester <=> 3-Hydroxyglutaryl-[acp] methyl ester. 3-Ketoglutaryl-[acp] methyl ester + NADPH + H+ <=> 3-Hydroxyglutaryl-[acp] methyl ester + NADP+ (R10116, EC 1.1.1.100). Catalysed by 3-oxoacyl-[acyl-carrier protein] reductase: EUBREC_2962, EUBREC_3145.
4. 3-Hydroxyglutaryl-[acp] methyl ester <=> Enoylglutaryl-[acp] methyl ester. 3-Hydroxyglutaryl-[acp] methyl ester <=> Enoylglutaryl-[acp] methyl ester + H2O (R10117, EC 4.2.1.59). Catalysed by 3-hydroxyacyl-[acyl-carrier-protein] dehydratase: EUBREC_3142.
5. Enoylglutaryl-[acp] methyl ester <=> Glutaryl-[acp] methyl ester. Reaction R10118. No gene is listed for this step.
6. Glutaryl-[acp] methyl ester <=> 3-Ketopimeloyl-[acp] methyl ester. Glutaryl-[acp] methyl ester + Malonyl-[acyl-carrier protein] <=> 3-Ketopimeloyl-[acp] methyl ester + CO2 + Acyl-carrier protein (R10119, EC 2.3.1.179). Catalysed by 3-oxoacyl-[acyl-carrier-protein] synthase II: EUBREC_3144.
7. 3-Ketopimeloyl-[acp] methyl ester <=> 3-Hydroxypimeloyl-[acp] methyl ester. 3-Ketopimeloyl-[acp] methyl ester + NADPH + H+ <=> 3-Hydroxypimeloyl-[acp] methyl ester + NADP+ (R10120, EC 1.1.1.100). Catalysed by 3-oxoacyl-[acyl-carrier protein] reductase: EUBREC_2962, EUBREC_3145.
8. 3-Hydroxypimeloyl-[acp] methyl ester <=> Enoylpimeloyl-[acp] methyl ester. 3-Hydroxypimeloyl-[acp] methyl ester <=> Enoylpimeloyl-[acp] methyl ester + H2O (R10121, EC 4.2.1.59). Catalysed by 3-hydroxyacyl-[acyl-carrier-protein] dehydratase: EUBREC_3142.
9. Enoylpimeloyl-[acp] methyl ester <=> Pimeloyl-[acyl-carrier protein] methyl ester. Reaction R10122. No gene is listed for this step.
10. Pimeloyl-[acyl-carrier protein] methyl ester <=> Pimeloyl-[acyl-carrier protein]. Reaction R09725. No gene is listed for this step.

Reaction sequence 39 (genes listed for only part of it)
1. IMP <=> Xanthosine 5'-phosphate. IMP + NAD+ + H2O <=> Xanthosine 5'-phosphate + NADH + H+ (R01130, EC 1.1.1.205). Catalysed by IMP dehydrogenase: EUBREC_2545.
2. Xanthosine 5'-phosphate <=> GMP. ATP + Xanthosine 5'-phosphate + Ammonia <=> AMP + Diphosphate + GMP (R01230, EC 6.3.5.2). Catalysed by GMP synthase (glutamine-hydrolysing): EUBREC_0620. Alternatively: ATP + Xanthosine 5'-phosphate + L-Glutamine + H2O <=> AMP + Diphosphate + GMP + L-Glutamate (R01231, EC 6.3.5.2). Catalysed by GMP synthase (glutamine-hydrolysing): EUBREC_0620.
3. GMP <=> GDP. ATP + GMP <=> ADP + GDP (R00332, EC 2.7.4.8). Catalysed by guanylate kinase: EUBREC_1441, EUBREC_1673, EUBREC_3276.
4. GDP <=> GTP. Reaction R00330. No gene is listed for this step.

Reaction sequence 40 (genes listed for only part of it)
1. L-Valine <=> 3-Methyl-2-oxobutanoic acid. Reaction R01214 (EUBREC_2380), as in step 5 of reaction sequence 2.
2. 3-Methyl-2-oxobutanoic acid <=> 2-Dehydropantoate. 5,10-Methylenetetrahydrofolate + 3-Methyl-2-oxobutanoic acid + H2O <=> Tetrahydrofolate + 2-Dehydropantoate (R01226, EC 2.1.2.11). Catalysed by 3-methyl-2-oxobutanoate hydroxymethyltransferase: EUBREC_2501.
3. 2-Dehydropantoate <=> (R)-Pantoate. Reaction R02472. No gene is listed for this step.
4. New starting compound: L-Aspartate <=> beta-Alanine. L-Aspartate <=> beta-Alanine + CO2 (R00489, EC 4.1.1.11). Catalysed by aspartate 1-decarboxylase: EUBREC_2499.
5. (R)-Pantoate + beta-Alanine <=> Pantothenate. ATP + (R)-Pantoate + beta-Alanine <=> AMP + Diphosphate + Pantothenate (R02473, EC 6.3.2.1). Catalysed by pantoate--beta-alanine ligase: EUBREC_2500.

Reaction sequence 41
1. Chorismate <=> Prephenate (R01715, EC 5.4.99.5). Catalysed by chorismate mutase: EUBREC_0723; chorismate mutase / prephenate dehydratase: EUBREC_1954.
2. Prephenate <=> Phenylpyruvate. Prephenate <=> Phenylpyruvate + H2O + CO2 (R01373, EC 4.2.1.51). Catalysed by chorismate mutase / prephenate dehydratase: EUBREC_1954.
3. Phenylpyruvate <=> L-Phenylalanine. L-Phenylalanine + 2-Oxoglutarate <=> Phenylpyruvate + L-Glutamate (R00694, EC 2.6.1.1, 2.6.1.9). Catalysed by histidinol-phosphate aminotransferase: EUBREC_1390; aspartate aminotransferase: EUBREC_0560.

Reaction sequence 42
1. Chorismate <=> Prephenate. Reaction R01715 (EUBREC_0723, EUBREC_1954), as in step 1 of reaction sequence 41.
2. Prephenate <=> 3-(4-Hydroxyphenyl)pyruvate. Prephenate + NAD+ <=> 3-(4-Hydroxyphenyl)pyruvate + CO2 + NADH + H+ (R01728, EC 1.3.1.12). Catalysed by prephenate dehydrogenase: EUBREC_1979.
3. 3-(4-Hydroxyphenyl)pyruvate <=> L-Tyrosine. L-Tyrosine + 2-Oxoglutarate <=> 3-(4-Hydroxyphenyl)pyruvate + L-Glutamate (R00734, EC 2.6.1.1, 2.6.1.9). Catalysed by histidinol-phosphate aminotransferase: EUBREC_1390; aspartate aminotransferase: EUBREC_0560.

Reaction sequence 43 (genes listed for only part of it)
1. IMP <=> N6-(1,2-Dicarboxyethyl)-AMP. GTP + IMP + L-Aspartate <=> GDP + Orthophosphate + N6-(1,2-Dicarboxyethyl)-AMP (R01135, EC 6.3.4.4). Catalysed by adenylosuccinate synthase: EUBREC_1087, EUBREC_2268.
2. N6-(1,2-Dicarboxyethyl)-AMP <=> AMP. N6-(1,2-Dicarboxyethyl)-AMP <=> Fumarate + AMP (R01083, EC 4.3.2.2). Catalysed by adenylosuccinate lyase: EUBREC_1528.
3. AMP <=> ADP. ATP + AMP <=> 2 ADP (R00127, EC 2.7.4.3). Catalysed by adenylate kinase: EUBREC_0438.
4. ADP <=> ATP. Reaction R00331. No gene is listed for this step.

Reaction sequence 44 (genes listed for only part of it)
1. UMP <=> UDP. ATP + UMP <=> ADP + UDP (R00158, EC 2.7.4.22). Catalysed by uridylate kinase: EUBREC_1771.
2. UDP <=> UTP. Reaction R00156. No gene is listed for this step.
3. UTP <=> CTP. ATP + UTP + Ammonia <=> ADP + Orthophosphate + CTP (R00571, EC 6.3.4.2). Catalysed by CTP synthase: EUBREC_0690. Alternatively: ATP + UTP + L-Glutamine + H2O <=> ADP + Orthophosphate + CTP + L-Glutamate (R00573, EC 6.3.4.2). Catalysed by CTP synthase: EUBREC_0690.
4. CTP <=> CDP. Reaction R00570. No gene is listed for this step.

Reaction sequence 45 (genes listed for only part of it)
1. Pyruvate <=> (R)-2-Methylmalate. Reaction R07399. No gene is listed for this step.
2. (R)-2-Methylmalate <=> 2-Methylmaleate. (R)-2-Methylmalate <=> 2-Methylmaleate + H2O (R03896, EC 4.2.1.35). Catalysed by 3-isopropylmalate/(R)-2-methylmalate dehydratase large subunit: EUBREC_1996; 3-isopropylmalate/(R)-2-methylmalate dehydratase small subunit: EUBREC_1995.
3. 2-Methylmaleate <=> D-erythro-3-Methylmalate. 2-Methylmaleate + H2O <=> D-erythro-3-Methylmalate (R03898, EC 4.2.1.35). Catalysed by 3-isopropylmalate/(R)-2-methylmalate dehydratase large subunit: EUBREC_1996; 3-isopropylmalate/(R)-2-methylmalate dehydratase small subunit: EUBREC_1995.
4. D-erythro-3-Methylmalate <=> 2-Oxobutanoate. 2-Oxobutanoate + CO2 + NADH + H+ <=> D-erythro-3-Methylmalate + NAD+ (R00994, EC 1.1.1.85). Catalysed by 3-isopropylmalate dehydrogenase: EUBREC_1878.

Reaction sequence 46 (genes listed for only part of it)
1. Acetyl-CoA <=> Malonyl-CoA. Reaction R00742. No gene is listed for this step.
2. Malonyl-CoA <=> Malonyl-[acyl-carrier protein]. Malonyl-CoA + Acyl-carrier protein <=> CoA + Malonyl-[acyl-carrier protein] (R01626, EC 2.3.1.39). Catalysed by [acyl-carrier-protein] S-malonyltransferase: EUBREC_3146.
3. From the substrate of step 1: Acetyl-CoA <=> Acetyl-[acyl-carrier protein]. Reaction R01624. No gene is listed for this step.
4. Acetyl-[acyl-carrier protein] + Malonyl-[acyl-carrier protein] <=> Acetoacetyl-[acp]. Reaction R04355 (EUBREC_3144), as in step 1 of reaction sequence 1.
- Alternative to steps 3-4: Acetyl-CoA + Malonyl-[acyl-carrier protein] <=> Acetoacetyl-[acp]. Acetyl-CoA + Malonyl-[acyl-carrier protein] <=> Acetoacetyl-[acp] + CoA + CO2 (R10707, EC 2.3.1.180). Catalysed by 3-oxoacyl-[acyl-carrier-protein] synthase III: EUBREC_3140.

Reaction sequence 47 (genes listed for only part of it)
1. L-Methionine <=> S-Adenosyl-L-methionine. Orthophosphate + Diphosphate + S-Adenosyl-L-methionine <=> ATP + L-Methionine + H2O (R00177, EC 2.5.1.6). Catalysed by S-adenosylmethionine synthetase: EUBREC_0463.
2. S-Adenosyl-L-methionine <=> S-Adenosyl-L-homocysteine. Reaction R10404. No gene is listed for this step.
3. S-Adenosyl-L-homocysteine <=> S-Ribosyl-L-homocysteine. S-Adenosyl-L-homocysteine + H2O <=> S-Ribosyl-L-homocysteine + Adenine (R00194, EC 3.2.2.9). Catalysed by adenosylhomocysteine nucleosidase: EUBREC_2601.
4. S-Ribosyl-L-homocysteine <=> L-Homocysteine. S-Ribosyl-L-homocysteine <=> (S)-4,5-Dihydroxypentane-2,3-dione + L-Homocysteine (R01291, EC 4.4.1.21). Catalysed by S-ribosylhomocysteine lyase: EUBREC_2602.
5. L-Homocysteine <=> L-Cystathionine. Reaction R10305. No gene is listed for this step.
6. L-Cystathionine <=> L-Cysteine. Reaction R01001. No gene is listed for this step.

Reaction sequence 48 (genes listed for only part of it)
1. UDP-N-acetyl-alpha-D-glucosamine <=> UDP-2-acetamido-2,6-dideoxy-beta-L-arabino-hexos-4-ulose. UDP-N-acetyl-alpha-D-glucosamine <=> UDP-2-acetamido-2,6-dideoxy-beta-L-arabino-hexos-4-ulose + H2O (R09697, EC 4.2.1.115). Catalysed by UDP-N-acetylglucosamine 4,6-dehydratase: EUBREC_3249.
2. UDP-2-acetamido-2,6-dideoxy-beta-L-arabino-hexos-4-ulose <=> UDP-4-amino-4,6-dideoxy-N-acetyl-beta-L-altrosamine. Reaction R09825. No gene is listed for this step.
3. UDP-4-amino-4,6-dideoxy-N-acetyl-beta-L-altrosamine <=> UDP-2,4-bis(acetamido)-2,4,6-trideoxy-beta-L-altropyranose. Reaction R09842. No gene is listed for this step.
4. UDP-2,4-bis(acetamido)-2,4,6-trideoxy-beta-L-altropyranose <=> 2,4-Bis(acetamido)-2,4,6-trideoxy-beta-L-altropyranose. Reaction R09834. No gene is listed for this step.
5. 2,4-Bis(acetamido)-2,4,6-trideoxy-beta-L-altropyranose <=> Pseudaminic acid. 2,4-Bis(acetamido)-2,4,6-trideoxy-beta-L-altropyranose + Phosphoenolpyruvate + H2O <=> Pseudaminic acid + Orthophosphate (R09841, EC 2.5.1.97). Catalysed by pseudaminic acid synthase: EUBREC_3247.
6. Pseudaminic acid <=> CMP-pseudaminic acid. Pseudaminic acid + CTP <=> CMP-pseudaminic acid + Diphosphate (R09843, EC 2.7.7.81). Catalysed by pseudaminic acid cytidylyltransferase: EUBREC_3248.

Reaction sequence 49 (genes listed for only part of it)
1. L-Arginine <=> Agmatine. L-Arginine <=> Agmatine + CO2 (R00566, EC 4.1.1.19). Catalysed by arginine decarboxylase: EUBREC_3277, EUBREC_3345.
2. Agmatine <=> Putrescine. Reaction R01157. No gene is listed for this step.
3. New starting compound: S-Adenosyl-L-methionine <=> S-Adenosylmethioninamine. Reaction R00178. No gene is listed for this step.
4. S-Adenosylmethioninamine + Putrescine <=> Spermidine. S-Adenosylmethioninamine + Putrescine <=> 5'-Methylthioadenosine + Spermidine (R01920, EC 2.5.1.16). Catalysed by spermidine synthase: EUBREC_3344.

Further reactions
- Hexanoyl-CoA <=> trans-Hex-2-enoyl-CoA. Hexanoyl-CoA + FAD <=> trans-Hex-2-enoyl-CoA + FADH2 (R04751, EC 1.3.8.1). Catalysed by butyryl-CoA dehydrogenase: EUBREC_0735.
- 3-Oxohexanoyl-CoA <=> Butanoyl-CoA + Acetyl-CoA. Acetyl-CoA + Butanoyl-CoA <=> CoA + 3-Oxohexanoyl-CoA (R01177, EC 2.3.1.9). Catalysed by acetyl-CoA C-acetyltransferase: EUBREC_0733.
- Butanoyl-CoA <=> Crotonoyl-CoA. Butanoyl-CoA + FAD <=> FADH2 + Crotonoyl-CoA (R01175, EC 1.3.8.1). Catalysed by butyryl-CoA dehydrogenase: EUBREC_0735.
- Crotonoyl-CoA <=> (S)-3-Hydroxybutanoyl-CoA. (S)-3-Hydroxybutanoyl-CoA <=> Crotonoyl-CoA + H2O (R03026, EC 4.2.1.150). Catalysed by short-chain-enoyl-CoA hydratase: EUBREC_1017.
- Acetoacetyl-CoA <=> Acetyl-CoA. 2 Acetyl-CoA <=> CoA + Acetoacetyl-CoA (R00238, EC 2.3.1.9). Catalysed by acetyl-CoA C-acetyltransferase: EUBREC_0733.
- Fumarate <=> (S)-Malate. (S)-Malate <=> Fumarate + H2O (R01082, EC 4.2.1.2). Catalysed by fumarate hydratase subunit alpha: EUBREC_0007; fumarate hydratase subunit beta: EUBREC_0009.
- 4-Hydroxy-2-oxopentanoate <=> Pyruvate + Acetaldehyde. Acetaldehyde + Pyruvate <=> 4-Hydroxy-2-oxopentanoate (R00750, EC 4.1.3.39). Catalysed by 4-hydroxy 2-oxovalerate aldolase: EUBREC_1320.
- Acetyl-CoA <=> Pyruvate. 2 Reduced ferredoxin + Acetyl-CoA + CO2 + 2 H+ <=> 2 Oxidized ferredoxin + Pyruvate + CoA (R01196, EC 1.2.7.1). Catalysed by pyruvate-ferredoxin/flavodoxin oxidoreductase: EUBREC_1472.
- Acetyl-CoA <=> Pyruvate. Pyruvate + CoA + Oxidized flavodoxin <=> Acetyl-CoA + CO2 + Reduced flavodoxin (R10866, EC 1.2.8.1). Catalysed by pyruvate-ferredoxin/flavodoxin oxidoreductase: EUBREC_1472.
- Pyruvate <=> Phosphoenolpyruvate. ATP + Pyruvate + Orthophosphate <=> AMP + Phosphoenolpyruvate + Diphosphate (R00206, EC 2.7.9.1). Catalysed by pyruvate, orthophosphate dikinase: EUBREC_1857.
- 2-Oxoglutarate <=> L-Glutamate. L-Glutamate + NADP+ + H2O <=> 2-Oxoglutarate + Ammonia + NADPH + H+ (R00248, EC 1.4.1.13, 1.4.1.4). Catalysed by glutamate dehydrogenase (NADP+): EUBREC_3138; glutamate synthase (NADPH) large chain: EUBREC_2274; glutamate synthase (NADPH) small chain: EUBREC_1829, EUBREC_2273.
- D-Erythrose 4-phosphate + Glycerone phosphate <=> Sedoheptulose 1,7-bisphosphate. Sedoheptulose 1,7-bisphosphate <=> Glycerone phosphate + D-Erythrose 4-phosphate (R01829, EC 4.1.2.13). Catalysed by fructose-bisphosphate aldolase, class II: EUBREC_0700.
- Dihydropteroate <=> Dihydrofolate. ATP + Dihydropteroate + L-Glutamate <=> ADP + Orthophosphate + Dihydrofolate (R02237, EC 6.3.2.12, 6.3.2.17). Catalysed by dihydrofolate synthase / folylpolyglutamate synthase: EUBREC_2384.
- Dihydrofolate <=> Tetrahydrofolate. Tetrahydrofolate + NAD+ <=> Dihydrofolate + NADH + H+ (R00936, EC 1.5.1.3). Catalysed by dihydrofolate reductase: EUBREC_1249.
- Dihydrofolate <=> Tetrahydrofolate. Tetrahydrofolate + NADP+ <=> Dihydrofolate + NADPH + H+ (R00939, EC 1.5.1.3). Catalysed by dihydrofolate reductase: EUBREC_1249.
- 5'-Methylthioadenosine <=> 5-Methylthio-D-ribose. 5'-Methylthioadenosine + H2O <=> Adenine + 5-Methylthio-D-ribose (R01401, EC 3.2.2.9). Catalysed by adenosylhomocysteine nucleosidase: EUBREC_2601.
- 5'-Methylthioadenosine <=> S-Methyl-5-thio-D-ribose 1-phosphate. 5'-Methylthioadenosine + Orthophosphate <=> Adenine + S-Methyl-5-thio-D-ribose 1-phosphate (R01402, EC 2.4.2.28). Catalysed by purine-nucleoside/S-methyl-5'-thioadenosine phosphorylase / adenosine deaminase: EUBREC_2291.
- D-Glycerate <=> 2-Phospho-D-glycerate. D-Glycerate + ATP <=> 2-Phospho-D-glycerate + ADP (R08572, EC 2.7.1.165). Catalysed by glycerate 2-kinase: EUBREC_0522.
- alpha-D-Glucose 6-phosphate <=> beta-D-Glucose 6-phosphate (R02739, EC 5.3.1.9). Catalysed by glucose-6-phosphate isomerase: EUBREC_0228.
- L-Glutamate <=> L-Glutamyl-tRNA(Glu). tRNA(Glu) + L-Glutamate + ATP <=> L-Glutamyl-tRNA(Glu) + Diphosphate + AMP (R05578, EC 6.1.1.17). Catalysed by glutamyl-tRNA synthetase: EUBREC_1822.
- Porphobilinogen <=> Hydroxymethylbilane. 4 Porphobilinogen + H2O <=> Hydroxymethylbilane + 4 Ammonia (R00084, EC 2.5.1.61). Catalysed by hydroxymethylbilane synthase: EUBREC_0903.
- Hydroxymethylbilane <=> Uroporphyrinogen III. Hydroxymethylbilane <=> Uroporphyrinogen III + H2O (R03165, EC 4.2.1.75). Catalysed by uroporphyrinogen III methyltransferase / synthase: EUBREC_0904.
- 2-Phosphoglycolate <=> Glycolate. 2-Phosphoglycolate + H2O <=> Glycolate + Orthophosphate (R01334, EC 3.1.3.18). Catalysed by phosphoglycolate phosphatase: EUBREC_0355, EUBREC_1128, EUBREC_2276.
- Uridine <=> alpha-D-Ribose 1-phosphate. Uridine + Orthophosphate <=> Uracil + alpha-D-Ribose 1-phosphate (R01876, EC 2.4.2.3). Catalysed by uridine phosphorylase: EUBREC_0292.
- Guanosine <=> alpha-D-Ribose 1-phosphate. Guanosine + Orthophosphate <=> Guanine + alpha-D-Ribose 1-phosphate (R02147, EC 2.4.2.1). Catalysed by purine-nucleoside phosphorylase: EUBREC_0297; purine-nucleoside/S-methyl-5'-thioadenosine phosphorylase / adenosine deaminase: EUBREC_2291.
- Xylitol <=> D-Xylulose. Xylitol + NAD+ <=> D-Xylulose + NADH + H+ (R01896, EC 1.1.1.14). Catalysed by L-iditol 2-dehydrogenase: EUBREC_1410.
- D-Xylulose <=> D-Xylulose 5-phosphate. ATP + D-Xylulose <=> ADP + D-Xylulose 5-phosphate (R01639, EC 2.7.1.17). Catalysed by xylulokinase: EUBREC_2559.
- N-Succinyl-2-L-amino-6-oxoheptanedioate <=> N-Succinyl-LL-2,6-diaminoheptanedioate. N-Succinyl-LL-2,6-diaminoheptanedioate + 2-Oxoglutarate <=> N-Succinyl-2-L-amino-6-oxoheptanedioate + L-Glutamate (R04475, EC 2.6.1.17). Catalysed by acetylornithine/N-succinyldiaminopimelate aminotransferase: EUBREC_0097, EUBREC_1611.
- (3S)-3-Hydroxyadipyl-CoA <=> 3-Oxoadipyl-CoA. (3S)-3-Hydroxyadipyl-CoA + NAD+ <=> 3-Oxoadipyl-CoA + NADH + H+ (R06941, EC 1.1.1.157). Catalysed by 3-hydroxybutyryl-CoA dehydrogenase: EUBREC_0734.
- Oxaloacetate + Propanoyl-CoA <=> 2-Methylcitrate. 2-Methylcitrate + CoA <=> Propanoyl-CoA + Oxaloacetate + H2O (R00931, EC 2.3.3.5). Catalysed by 2-methylcitrate synthase: EUBREC_1175.
- L-Leucine <=> 4-Methyl-2-oxopentanoate. L-Leucine + 2-Oxoglutarate <=> 4-Methyl-2-oxopentanoate + L-Glutamate (R01090, EC 2.6.1.42). Catalysed by branched-chain amino acid aminotransferase: EUBREC_2380.
- Oxaloacetate <=> L-Aspartate. L-Aspartate + 2-Oxoglutarate <=> Oxaloacetate + L-Glutamate (R00355, EC 2.6.1.1). Catalysed by aspartate aminotransferase: EUBREC_0560.
- Pyruvate <=> L-Alanine. L-Alanine + 2-Oxoglutarate <=> Pyruvate + L-Glutamate (R00258, EC 2.6.1.2). Catalysed by alanine-synthesizing transaminase: EUBREC_1366.
- Anthraniloyl-CoA <=> 2-Methylquinolin-4-ol. Anthraniloyl-CoA + 2 Malonyl-CoA <=> 2-Methylquinolin-4-ol + 3 CO2 + 3 CoA (R12049, EC 2.3.1.-). Catalysed by acyl carrier protein: EUBREC_1028, EUBREC_1499, EUBREC_3148.
- Indoleglycerol phosphate <=> Indole. Indoleglycerol phosphate <=> Indole + D-Glyceraldehyde 3-phosphate (R02340, EC 4.2.1.20). Catalysed by tryptophan synthase alpha chain: EUBREC_2975; tryptophan synthase beta chain: EUBREC_2976.
- 5,10-Methylenetetrahydrofolate <=> 5-Methyltetrahydrofolate. 5-Methyltetrahydrofolate + NAD+ <=> 5,10-Methylenetetrahydrofolate + NADH + H+ (R07168, EC 1.5.1.54). Catalysed by methylenetetrahydrofolate reductase (NADH): EUBREC_2200.
- 2-Oxo-3-hydroxy-4-phosphobutanoate <=> O-Phospho-4-hydroxy-L-threonine. O-Phospho-4-hydroxy-L-threonine + 2-Oxoglutarate <=> 2-Oxo-3-hydroxy-4-phosphobutanoate + L-Glutamate (R05085, EC 2.6.1.52). Catalysed by phosphoserine aminotransferase: EUBREC_1875.
- Adenosine <=> Inosine. Adenosine + H2O <=> Inosine + Ammonia (R01560, EC 3.5.4.4). Catalysed by adenosine deaminase: EUBREC_0295; purine-nucleoside/S-methyl-5'-thioadenosine phosphorylase / adenosine deaminase: EUBREC_2291.
- Inosine <=> Hypoxanthine. Inosine + Orthophosphate <=> Hypoxanthine + alpha-D-Ribose 1-phosphate (R01863, EC 2.4.2.1). Catalysed by purine-nucleoside phosphorylase: EUBREC_0297; purine-nucleoside/S-methyl-5'-thioadenosine phosphorylase / adenosine deaminase: EUBREC_2291.
- Thiamin monophosphate <=> Thiamine. Thiamin monophosphate + H2O <=> Thiamine + Orthophosphate (R02135, EC 3.1.3.100). Catalysed by ribosome biogenesis GTPase / thiamine phosphate phosphatase: EUBREC_2338.
- Thiamine <=> Thiamin diphosphate. ATP + Thiamine <=> AMP + Thiamin diphosphate (R00619, EC 2.7.6.2). Catalysed by thiamine pyrophosphokinase: EUBREC_2336.
- Dethiobiotin <=> Biotin. Dethiobiotin + Sulfur donor + 2 S-Adenosyl-L-methionine + 2 e- + 2 H+ <=> Biotin + 2 L-Methionine + 2 5'-Deoxyadenosine (R01078, EC 2.8.1.6). Catalysed by biotin synthase: EUBREC_0234, EUBREC_0920.
- Starch <=> Maltodextrin. Starch + n H2O <=> (n+1) Maltodextrin (R11261, EC 3.2.1.68). Catalysed by isoamylase: EUBREC_1819, EUBREC_2964.
- L-Threonine <=> 2-Oxobutanoate. L-Threonine <=> 2-Oxobutanoate + Ammonia (R00996, EC 4.3.1.19). Catalysed by threonine dehydratase: EUBREC_1503.
- dUTP <=> dUMP. dUTP + H2O <=> dUMP + Diphosphate (R02100, EC 3.6.1.23). Catalysed by dUTP diphosphatase: EUBREC_2284.
- dUMP <=> dTMP. dUMP + 5,10-Methylenetetrahydrofolate <=> Dihydrofolate + dTMP (R02101, EC 2.1.1.45). Catalysed by thymidylate synthase: EUBREC_1248.
- Ammonia <=> L-Glutamine. ATP + L-Glutamate + Ammonia <=> ADP + Orthophosphate + L-Glutamine (R00253, EC 6.3.1.2). Catalysed by glutamine synthetase: EUBREC_0701, EUBREC_2543.
- Propanoyl-CoA <=> Propenoyl-CoA. Electron-transferring flavoprotein + Propanoyl-CoA <=> Reduced electron-transferring flavoprotein + Propenoyl-CoA (R04432, EC 1.3.8.1). Catalysed by butyryl-CoA dehydrogenase: EUBREC_0735.
- L-Ribulose 5-phosphate <=> D-Xylulose 5-phosphate (R05850, EC 5.1.3.4). Catalysed by L-ribulose-5-phosphate 4-epimerase: EUBREC_0669.
- GTP <=> (8S)-3',8-Cyclo-7,8-dihydroguanosine 5'-triphosphate. GTP + S-Adenosyl-L-methionine + Reduced acceptor <=> (8S)-3',8-Cyclo-7,8-dihydroguanosine 5'-triphosphate + 5'-Deoxyadenosine + L-Methionine + Acceptor (R09394, EC 4.1.99.22). Catalysed by GTP 3',8-cyclase: EUBREC_3165.
- (8S)-3',8-Cyclo-7,8-dihydroguanosine 5'-triphosphate <=> Precursor Z. (8S)-3',8-Cyclo-7,8-dihydroguanosine 5'-triphosphate + H2O <=> Precursor Z + Diphosphate (R11372, EC 4.6.1.17). Catalysed by cyclic pyranopterin monophosphate synthase: EUBREC_3168.
- Molybdopterin <=> Adenylated molybdopterin. ATP + Molybdopterin <=> Diphosphate + Adenylated molybdopterin (R09726, EC 2.7.7.75). Catalysed by molybdopterin adenylyltransferase: EUBREC_3167.
- L-Serine <=> Pyruvate. L-Serine <=> Pyruvate + Ammonia (R00220, EC 4.3.1.19). Catalysed by threonine dehydratase: EUBREC_1503.
- Glycolipid 4 <=> Glycolipid 5. UDP-alpha-D-galactofuranose + Glycolipid 4 <=> UDP + Glycolipid 5 (R12080, EC 2.4.1.288). Catalysed by galactofuranosylgalactofuranosylrhamnosyl-N-acetylglucosaminyl-diphospho-decaprenol beta-1,5/1,6-galactofuranosyltransferase: EUBREC_2760.
- GDP-4-dehydro-6-deoxy-D-mannose <=> GDP-4-amino-4,6-dideoxy-alpha-D-mannose. GDP-4-amino-4,6-dideoxy-alpha-D-mannose + 2-Oxoglutarate <=> GDP-4-dehydro-6-deoxy-D-mannose + L-Glutamate (R10460, EC 2.6.1.102). Catalysed by perosamine synthetase: EUBREC_3240.
- N-Acetyl-alpha-D-galactosamine 1-phosphate <=> UDP-N-acetyl-D-galactosamine. UTP + N-Acetyl-alpha-D-galactosamine 1-phosphate <=> Diphosphate + UDP-N-acetyl-D-galactosamine (R10183, EC 2.7.7.83). Catalysed by UDP-N-acetylglucosamine/UDP-N-acetylgalactosamine diphosphorylase: EUBREC_2612.

This pathway is Metabolic pathways - Agathobacter rectalis ATCC 33656.
KEGG pathway ere01100
